Phenylalanine, tyrosine and tryptophan biosynthesis in Granulibacter bethesdensis CGDNIH1
Subsystem of KBase model GCF_000014285.1, a genome-scale metabolic model of Granulibacter bethesdensis CGDNIH1. It holds 19 reactions and 16 genes.
The model file names no subsystems; reactions are grouped by the subsystem or pathway that their identifiers have in BiGG, VMH, KEGG or MetaCyc, so a group may be only a fragment of its pathway.

1. ATP:shikimate 3-phosphotransferase (rxn01739_c0), EC 2.7.1.71
   ATP + Shikimate ⇌ ADP + H+ + 3-phosphoshikimate  (cytosol)
   Genes: GBCGDNIH1_RS03140
   KEGG R02412

2. Phosphoenolpyruvate:3-phosphoshikimate 5-O-(1-carboxyvinyl)-transferase (rxn02476_c0), EC 2.5.1.19
   Phosphoenolpyruvate + 3-phosphoshikimate ⇌ Phosphate + 5-O--1-Carboxyvinyl-3-phosphoshikimate  (cytosol)
   Genes: GBCGDNIH1_RS10235
   KEGG R03460

3. 5-O-(1-Carboxyvinyl)-3-phosphoshikimate phosphate-lyase (chorismate-forming) (rxn01255_c0), EC 4.2.3.5
   5-O--1-Carboxyvinyl-3-phosphoshikimate → Phosphate + Chorismate  (cytosol)
   Genes: GBCGDNIH1_RS01135
   KEGG R01714

4. Chorismate pyruvate-lyase (amino-accepting) (rxn00727_c0), EC 4.1.3.27
   L-Glutamine + Chorismate → Pyruvate + L-Glutamate + H+ + Anthranilate  (cytosol)
   Genes: GBCGDNIH1_RS04205 and GBCGDNIH1_RS04220
   KEGG R00986

5. N-(5-Phospho-D-ribosyl)anthranilate:pyrophosphate phosphoribosyl-transferase (rxn00791_c0), EC 2.4.2.18
   Anthranilate + PRPP → PPi + H+ + N-5-phosphoribosyl-anthranilate  (cytosol)
   Genes: GBCGDNIH1_RS04200
   KEGG R01073

6. N-(5-Phospho-beta-D-ribosyl)anthranilate ketol-isomerase (rxn02508_c0), EC 5.3.1.24
   N-5-phosphoribosyl-anthranilate ⇌ 1-(2-carboxyphenylamino)-1-deoxyribulose 5-phosphate  (cytosol)
   Genes: GBCGDNIH1_RS10200
   KEGG R03509

7. 1-(2-Carboxyphenylamino)-1-deoxy-D-ribulose-5-phosphate carboxy-lyase(cyclizing) (rxn02507_c0), EC 4.1.1.48
   H+ + 1-(2-carboxyphenylamino)-1-deoxyribulose 5-phosphate → H2O + CO2 + Indoleglycerol phosphate  (cytosol)
   Genes: GBCGDNIH1_RS04195
   KEGG R03508

8. (1S,2R)-1-C-(indol-3-yl)glycerol 3-phosphate D-glyceraldehyde-3-phosphate-lyase (rxn01682_c0), EC 4.1.2.8, 4.2.1.20
   Indoleglycerol phosphate ⇌ Glyceraldehyde3-phosphate + indol  (cytosol)
   Genes: GBCGDNIH1_RS10190 and GBCGDNIH1_RS10185
   KEGG R02340

9. L-serine hydro-lyase (adding indole; L-tryptophan-forming) (rxn00474_c0), EC 4.2.1.122, 4.2.1.20
   L-Serine + indol → H2O + L-Tryptophan  (cytosol)
   Genes: GBCGDNIH1_RS10190 and GBCGDNIH1_RS10185
   KEGG R00674

10. chorismate pyruvate-lyase (amino-accepting; anthranilate-forming) (rxn00726_c0), EC 4.1.3.27
   NH3 + Chorismate → H2O + Pyruvate + H+ + Anthranilate  (cytosol)
   Genes: GBCGDNIH1_RS04205 and GBCGDNIH1_RS04220
   KEGG R00985

11. Chorismate pyruvatemutase (rxn01256_c0), EC 5.4.99.5
   Chorismate → Prephenate  (cytosol)
   KEGG R01715

12. Prephenate:NAD+ oxidoreductase(decarboxylating) (rxn01268_c0), EC 1.3.1.12
   NAD + Prephenate → NADH + CO2 + p-hydroxyphenylpyruvate  (cytosol)
   Genes: GBCGDNIH1_RS00705
   KEGG R01728

13. Prephenate:NADP+ oxidoreductase(decarboxylating) (rxn01269_c0), EC 1.3.1.13
   NADP + Prephenate → NADPH + CO2 + p-hydroxyphenylpyruvate  (cytosol)
   Genes: GBCGDNIH1_RS00705
   KEGG R01730

14. prephenate hydro-lyase (decarboxylating; phenylpyruvate-forming) (rxn01000_c0), EC 4.2.1.51, 4.2.1.91
   H+ + Prephenate → H2O + CO2 + Phenylpyruvate  (cytosol)
   Genes: GBCGDNIH1_RS10095
   KEGG R01373

15. L-arogenate:2-oxoglutarate aminotransferase (rxn01270_c0), EC 2.6.1.57, 2.6.1.78
   Oxaloacetate + Pretyrosine ⇌ L-Aspartate + Prephenate  (cytosol)
   Genes: GBCGDNIH1_RS00710
   KEGG R01731

16. Shikimate:NADP+ 3-oxidoreductase (rxn01740_c0), EC 1.1.1.25, 1.1.1.282
   NADP + Shikimate ⇌ NADPH + H+ + 3-Dehydroshikimate  (cytosol)
   Genes: GBCGDNIH1_RS10835
   KEGG R02413

17. Phosphoenolpyruvate:D-erythrose-4-phosphate C-(1-carboxyvinyl)transferase (phosphate hydrolysing, 2-carboxy-2-oxoethyl-forming) (rxn01332_c0), EC 2.5.1.54, 4.1.2.15
   H2O + Phosphoenolpyruvate + D-Erythrose4-phosphate → Phosphate + DAHP  (cytosol)
   Genes: GBCGDNIH1_RS07240
   KEGG R01826

18. 2-Dehydro-3-deoxy-D-arabino-heptonate 7-phosphate phosphate-lyase (cyclyzing) (rxn02212_c0), EC 4.2.3.4
   DAHP → Phosphate + 5-Dehydroquinate  (cytosol)
   Genes: GBCGDNIH1_RS03140
   KEGG R03083

19. 3-Dehydroquinate hydro-lyase (rxn02213_c0), EC 4.2.1.10
   5-Dehydroquinate → H2O + 3-Dehydroshikimate  (cytosol)
   Genes: GBCGDNIH1_RS09915
   KEGG R03084